Cell wall biosynthesis in Escherichia coli O111 H8 str CFSAN001632
Subsystem of AGORA2 Escherichia coli O111 H8 str CFSAN001632, a genome-scale metabolic model of Escherichia coli O111 H8 str CFSAN001632, version 2.01. It holds 36 reactions and 22 genes.

1. Ethanolamine ammonia-lyase, EC 4.3.1.7
   Ethanolamine -> Acetaldehyde + Ammonium  (cytosol)
   Genes: CFSAN001632_RS10765 or CFSAN001632_RS10760

2. glucosamine-1-phosphate N-acetyltransferase, EC 2.3.1.157
   Acetyl-CoA + D-Glucosamine 1-phosphate -> N-Acetyl-D-glucosamine 1-phosphate + CoA + H+  (cytosol)
   Genes: 1232154.3.4170_5_4.peg

3. glutamine synthetase (uaaAgld), EC 6.3.1.2
   ATP + Ammonium + Undecaprenyl-diphospho-N-acetylmuramoyl-(N-acetylglucosamine)-L-alanyl-D-glutamyl-L-lysyl-D-alanyl-D-alanine -> ADP + H+ + phosphate + Undecaprenyl-diphospho-N-acetylmuramoyl-(N-acetylglucosamine)-L-alanyl-D-glutaminyl-L-lysyl-D-alanyl-D-alanine  (cytosol)
   Genes: CFSAN001632_RS21265

4. 3-hydroxybutyryl-CoA dehydrogenase, EC 1.1.1.157
   3-hydroxyadipyl-CoA + NAD+ -> 2 H+ + NADH + 3-Oxoadipyl-CoA  (cytosol)

5. Hexadecanoyl(palmitoyl)-glycerol-3-phosphate O-acyltransferase
   Glycerol 3-phosphate + fa6coa,Iso-C16:0 CoA Isohexadecanoyl-CoA <-> 1-hexadecanoyl-sn-glycerol 3-phosphate + CoA  (cytosol)
   Genes: CFSAN001632_RS04990 or (CFSAN001632_RS24935 and CFSAN001632_RS18885)

6. phosphoglucosamine mutase, EC 5.4.2.10
   D-Glucosamine 1-phosphate <-> D-Glucosamine 6-phosphate  (cytosol)
   Genes: 1232154.3.2_3.peg

7. Stearoyl-glycerol-3-phosphate O-acyltransferase
   Glycerol 3-phosphate + Stearoyl-CoA (n-C18:0CoA) -> 1-octadecanoyl-sn-glycerol 3-phosphate + CoA  (cytosol)
   Genes: CFSAN001632_RS04990 or (CFSAN001632_RS18885 and CFSAN001632_RS24935)

8. Tetradecanoyl-CoA(myristoyl)-glycerol-3-phosphate O-acyltransferase
   Glycerol 3-phosphate + Tetradecanoyl-CoA (n-C14:0CoA) <-> 1-tetradecanoyl-sn-glycerol 3-phosphate + CoA  (cytosol)
   Genes: CFSAN001632_RS04990 or (CFSAN001632_RS18885 and CFSAN001632_RS24935)

9. dTDP-4-amino-4,6-dideoxy-D-glucose transaminase, EC 2.6.1.59
   dTDP-4-dehydro-6-deoxy-alpha-D-glucose(2-) + L-glutamate -> 2-Oxoglutarate + dTDP-4-amino-4,6-dideoxy-D-galactose  (cytosol)
   Genes: CFSAN001632_RS22405

10. dTDP-4-amino-4,6-dideoxy-D-glucose acetyltransferase, EC 2.3.1.210
   Acetyl-CoA + dTDP-4-amino-4,6-dideoxy-D-galactose -> CoA + dTDP-4-acetamido-4,6-dideoxy-D-galactose + H+  (cytosol)
   Genes: CFSAN001632_RS22410

11. DTDP-4-Dehydrorhamnose 3, 5-Epimerase, EC 5.1.3.13
   dTDP-4-dehydro-6-deoxy-alpha-D-glucose(2-) -> dTDP-4-dehydro-6-deoxy-L-mannose(2-)  (cytosol)

12. myristoyl-lipoteichoic acid synthesis (n=24), linked, N-acetylglucosamine substituted, EC 2.7.8.-
   Myristoyllipoteichoic acid (n=24), linked, unsubstituted + 24 UDP-N-acetyl-alpha-D-glucosamine(2-) <-> 24 H+ + Myristoyllipoteichoic acid (n=24), linked, N-acetyl-D-glucosamine + 24 UDP  (cytosol)
   Genes: CFSAN001632_RS22440

13. palmitoyl-lipoteichoic acid synthesis (n=24), linked, N-acetylglucosamine substituted, EC 2.7.8.-
   Palmitoyllipoteichoic acid (n=24), linked, unsubstituted + 24 UDP-N-acetyl-alpha-D-glucosamine(2-) <-> 24 H+ + Palmitoyllipoteichoic acid (n=24), linked, N-acetyl-D-glucosamine + 24 UDP  (cytosol)
   Genes: CFSAN001632_RS22440

14. stearoyl-lipoteichoic acid synthesis (n=24), linked, N-acetylglucosamine substituted, EC 2.7.8.-
   Stearoyllipoteichoic acid (n=24), linked, unsubstituted + 24 UDP-N-acetyl-alpha-D-glucosamine(2-) <-> 24 H+ + Stearoyllipoteichoic acid (n=24), linked, N-acetyl-D-glucosamine + 24 UDP  (cytosol)
   Genes: CFSAN001632_RS22440

15. anteisopentadecanoyl-lipoteichoic acid synthesis (n=24), linked, N-acetylglucosamine substituted, EC 2.7.8.-
   Anteisopentadecanoyllipoteichoic acid (n=24), linked, unsubstituted + 24 UDP-N-acetyl-alpha-D-glucosamine(2-) <-> Anteisopentadecanoyllipoteichoic acid (n=24), linked, N-acetyl-D-glucosamine + 24 H+ + 24 UDP  (cytosol)
   Genes: CFSAN001632_RS22440

16. anteisoheptadecanoyl-lipoteichoic acid synthesis (n=24), linked, N-acetylglucosamine substituted, EC 2.7.8.-
   Anteisoheptadecanoyllipoteichoic acid (n=24), linked, unsubstituted + 24 UDP-N-acetyl-alpha-D-glucosamine(2-) <-> Anteisoheptadecanoyllipoteichoic acid (n=24), linked, N-acetyl-D-glucosamine + 24 H+ + 24 UDP  (cytosol)
   Genes: CFSAN001632_RS22440

17. isotetradecanoyl-lipoteichoic acid synthesis (n=24), linked, N-acetylglucosamine substituted, EC 2.7.8.-
   Isotetradecanoyllipoteichoic acid (n=24), linked, unsubstituted + 24 UDP-N-acetyl-alpha-D-glucosamine(2-) <-> 24 H+ + Isotetradecanoyllipoteichoic acid (n=24), linked, N-acetyl-D-glucosamine + 24 UDP  (cytosol)
   Genes: CFSAN001632_RS22440

18. isopentadecanoyl-lipoteichoic acid synthesis (n=24), linked, N-acetylglucosamine substituted, EC 2.7.8.-
   Isopentadecanoyllipoteichoic acid (n=24), linked, unsubstituted + 24 UDP-N-acetyl-alpha-D-glucosamine(2-) <-> 24 H+ + Isopentadecanoyllipoteichoic acid (n=24), linked, N-acetyl-D-glucosamine + 24 UDP  (cytosol)
   Genes: CFSAN001632_RS22440

19. isohexadecanoyl-lipoteichoic acid synthesis (n=24), linked, N-acetylglucosamine substituted, EC 2.7.8.-
   Isohexadecanoyllipoteichoic acid (n=24), linked, unsubstituted + 24 UDP-N-acetyl-alpha-D-glucosamine(2-) <-> 24 H+ + Isohexadecanoyllipoteichoic acid (n=24), linked, N-acetyl-D-glucosamine + 24 UDP  (cytosol)
   Genes: CFSAN001632_RS22440

20. isoheptadecanoyl-lipoteichoic acid synthesis (n=24), linked, N-acetylglucosamine substituted, EC 2.7.8.-
   Isoheptadecanoyllipoteichoic acid (n=24), linked, unsubstituted + 24 UDP-N-acetyl-alpha-D-glucosamine(2-) <-> 24 H+ + Isoheptadecanoyllipoteichoic acid (n=24), linked, N-acetyl-D-glucosamine + 24 UDP  (cytosol)
   Genes: CFSAN001632_RS22440

21. UDP-N-acetylenolpyruvoylglucosamine reductase, EC 1.1.1.158
   H+ + NADPH + UDP-N-acetyl-3-O-(1-carboxyvinyl)-D-glucosamine -> NADP+ + UDP-N-acetylmuramate  (cytosol)
   Genes: CFSAN001632_RS22155

22. UDP-N-acetylmuramoyl-L-alanine synthetase, EC 6.3.2.8
   L-alanine + ATP + UDP-N-acetylmuramate -> ADP + H+ + phosphate + UDP-N-acetylmuramoyl-L-alanine  (cytosol)
   Genes: CFSAN001632_RS00645

23. UDP-N-acetylmuramoyl-L-alanyl-D-glutamate synthetase, EC 6.3.2.9
   ATP + D-Glutamate + UDP-N-acetylmuramoyl-L-alanine -> ADP + H+ + phosphate + UDP-N-acetylmuramoyl-L-alanyl-D-glutamate  (cytosol)
   Genes: CFSAN001632_RS00660

24. UDP-N-acetylmuramoyl-L-alanyl-D-glutamyl-meso-2,6-diaminopimelate synthetase, EC 6.3.2.13
   meso-2,6-Diaminoheptanedioate + ATP + UDP-N-acetylmuramoyl-L-alanyl-D-glutamate -> ADP + H+ + phosphate + UDP-N-acetylmuramoyl-L-alanyl-D-gamma-glutamyl-meso-2,6-diaminopimelate  (cytosol)
   Genes: CFSAN001632_RS00675

25. UDP-N-acetylmuramoyl-L-alanyl-D-glutamyl-meso-2,6-diaminopimeloyl-D-alanyl-D-alanine synthetase, EC 6.3.2.15
   D-Alanyl-D-alanine + ATP + UDP-N-acetylmuramoyl-L-alanyl-D-gamma-glutamyl-meso-2,6-diaminopimelate -> ADP + H+ + phosphate + UDP-N-acetylmuramoyl-L-alanyl-D-glutamyl-meso-2,6-diaminopimeloyl-D-alanyl-D-alanine  (cytosol)

26. phospho-N-acetylmuramoyl-pentapeptide-transferase (meso-2,6-diaminopimelate), EC 2.7.8.13
   Undecaprenyl phosphate + UDP-N-acetylmuramoyl-L-alanyl-D-glutamyl-meso-2,6-diaminopimeloyl-D-alanyl-D-alanine -> Undecaprenyl-diphospho-N-acetylmuramoyl-L-alanyl-D-glutamyl-meso-2,6-diaminopimeloyl-D-alanyl-D-alanine + UMP  (cytosol)
   Genes: CFSAN001632_RS00665

27. UDP-N-acetylglucosamine-N-acetylmuramyl-(pentapeptide)pyrophosphoryl-undecaprenol N-acetylglucosamine transferase, EC 2.4.1.227
   UDP-N-acetyl-alpha-D-glucosamine(2-) + Undecaprenyl-diphospho-N-acetylmuramoyl-L-alanyl-D-glutamyl-meso-2,6-diaminopimeloyl-D-alanyl-D-alanine -> H+ + Undecaprenyl-diphospho-N-acetylmuramoyl-(N-acetylglucosamine)-L-ala-D-glu-meso-2,6-diaminopimeloyl-D-ala-D-ala + UDP  (cytosol)
   Genes: CFSAN001632_RS00650

28. glutamine synthetase (uaagmda), EC 6.3.1.2
   ATP + Ammonium + Undecaprenyl-diphospho-N-acetylmuramoyl-(N-acetylglucosamine)-L-ala-D-glu-meso-2,6-diaminopimeloyl-D-ala-D-ala -> ADP + H+ + phosphate + Undecaprenyl-diphospho-N-acetylmuramoyl-(N-acetylglucosamine)-L-alanyl-D-glutaminyl-meso-2,6-diaminopimeloyl-D-alanyl-D-alanine  (cytosol)
   Genes: CFSAN001632_RS21265

29. Peptidoglycan subunit synthesis
   Peptidoglycan polymer (n-1 subunits) + H+ + Undecaprenyl-diphospho-N-acetylmuramoyl-(N-acetylglucosamine)-L-ala-D-glu-meso-2,6-diaminopimeloyl-D-ala-D-ala -> Peptidoglycan polymer (n subunits) + CO2 + Undecaprenyl diphosphate  (cytosol)
   Genes: CFSAN001632_RS17765 or CFSAN001632_RS00370

30. undecaprenyl-diphosphatase, EC 3.6.1.27
   H2O + Undecaprenyl diphosphate -> H+ + phosphate + Undecaprenyl phosphate  (cytosol)
   Genes: CFSAN001632_RS18895

31. UDP-N-acetylglucosamine:undecaprenylphosphate N-acetylglucosamine -1-phosphate transferase, EC 2.7.8.33
   UDP-N-acetyl-alpha-D-glucosamine(2-) + Undecaprenyl phosphate -> UMP + Undecaprenyl diphospho N-acetyl-glucosamine  (cytosol)
   Genes: CFSAN001632_RS22440

32. phospho-N-acetylmuramoyl-pentapeptide-transferase (gamma-glutamate), EC 2.7.8.13
   UDP-N-acetylmuramoyl-L-alanyl-gamma-D-glutamyl-L-lysyl-D-alanyl-D-alanine + Undecaprenyl phosphate -> Undecaprenyl-diphospho-N-acetylmuramoyl-L-alanyl-gamma-D-glutamyl-L-lysyl-D-alanyl-D-alanine + UMP  (cytosol)
   Genes: CFSAN001632_RS00665

33. UDP-N-acetylglucosamine-N-acetylmuramyl-(pentapeptide)pyrophosphoryl-undecaprenol N-acetylglucosamine transferase, EC 2.4.1.227
   Undecaprenyl-diphospho-N-acetylmuramoyl-L-alanyl-gamma-D-glutamyl-L-lysyl-D-alanyl-D-alanine + UDP-N-acetyl-alpha-D-glucosamine(2-) -> H+ + Undecaprenyl-diphospho-N-acetylmuramoyl-(N-acetylglucosamine)-L-alanyl-gamma-D-glutamyl-L-lysyl-D-alanyl-D-alanine + UDP  (cytosol)
   Genes: CFSAN001632_RS00650

34. glutamine synthetase (uaaGgla), EC 6.3.1.2
   ATP + Ammonium + Undecaprenyl-diphospho-N-acetylmuramoyl-(N-acetylglucosamine)-L-alanyl-gamma-D-glutamyl-L-lysyl-D-alanyl-D-alanine -> ADP + H+ + phosphate + Undecaprenyl-diphospho-N-acetylmuramoyl-(N-acetylglucosamine)-L-alanyl-D-isoglutaminyl-L-lysyl-D-alanyl-D-alanine  (cytosol)
   Genes: CFSAN001632_RS21265

35. Undecaprenyl diphosphate synthase, EC 2.5.1.31
   Farnesyl diphosphate + 8 Isopentenyl diphosphate -> 8 Diphosphate + Undecaprenyl diphosphate  (cytosol)
   Genes: CFSAN001632_RS00250

36. URFGTT, EC 2.1.1.-
   2-Octaprenyl-6-methoxy-1,4-benzoquinone + S-Adenosyl-L-methionine -> 2-Octaprenyl-3-methyl-6-methoxy-1,4-benzoquinone + S-Adenosyl-L-homocysteine + H+  (cytosol)
   Genes: 1232154.3.309_13.peg